spermidine biosynthesis I in an organism or community that the file does not name
Subsystem of filtered-Reactions.tbl (DriesClose/Validation-PaRMMoSaHN), a genome-scale metabolic model of an organism or community that the file does not name. It holds 3 reactions and 1 gene.

1. S-Adenosylmethioninamine:putrescine 3-aminopropyltransferase, EC 2.5.1.16
   Putrescine + S-Adenosylmethioninamine <-> H+ + 5-Methylthioadenosine + Spermidine  (cytosol)
   Genes: BPNJPA_14585
   KEGG R01920; MetaNetX MNXR95860

2. S-adenosylmethioninamine:spermidine 3-aminopropyltransferase, EC 2.5.1.16
   S-Adenosylmethioninamine + Spermidine <-> H+ + 5-Methylthioadenosine + Spermine  (cytosol)
   Genes: BPNJPA_14585
   KEGG R02869; MetaNetX MNXR96042

3. S-adenosylmethioninamine:cadaverine 3-aminopropyltransferase, EC 2.5.1.16
   Cadaverine + S-Adenosylmethioninamine <-> H+ + 5-Methylthioadenosine + Aminopropylcadaverine  (cytosol)
   Genes: BPNJPA_14585
   KEGG R08359; MetaNetX MNXR95867